Glyoxylate and dicarboxylate metabolism in Escherichia coli 95 0183
Subsystem of AGORA2 Escherichia coli 95 0183, a genome-scale metabolic model of Escherichia coli 95 0183, version 2.01. It holds 16 reactions and 34 genes.

- 2-Hydroxy-3-oxoadipate + CO2 <=> 2-Oxoglutarate + glyoxylate + H+ in the cytosol. 2-Hydroxy-3-oxoadipate glyoxylate-lyase (carboxylating), encoded by EC950183_RS10995.
- 2 glyoxylate + H+ => 2-Hydroxy-3-oxopropanoate + CO2 in the cytosol. glyoxalate carboligase (EC 4.1.1.47), encoded by WP_001096881.1 or EC950183_RS21665. MetaNetX MNXR2736.
- 3-hydroxypyruvate <=> 2-Hydroxy-3-oxopropanoate in the cytosol. hydroxypyruvate isomerase (EC 5.3.1.22), encoded by EC950183_RS21660 or WP_000943570.1. MetaNetX MNXR3014.
- 2-Hydroxy-3-oxopropanoate + H+ + NADH => D-glycerate + NAD+ in the cytosol. tartronate semialdehyde reductase irreversible, encoded by (WP_001303675.1 or WP_000765822.1 or EC950183_RS21655 or EC950183_RS06795) or (EC950183_RS06795 or EC950183_RS21655 or WP_000765822.1 or WP_001303675.1).
- ATP + D-glycerate => D-Glycerate 2-phosphate + ADP + H+ in the cytosol. Glycerate Kinase (EC 2.7.1.165, 2.7.1.31), encoded by EC950183_RS10135 or EC950183_RS14840. KEGG R08572; MetaNetX MNXR100329.
- 2-Hydroxy-3-oxopropanoate + H+ + NADPH <=> D-glycerate + NADP+ in the cytosol. tartronate semialdehyde reductase, NADP (EC 1.1.1.60), encoded by (WP_001303675.1 or EC950183_RS21655 or WP_000765822.1 or EC950183_RS06795) or (WP_000765822.1 or EC950183_RS21655 or WP_001303675.1 or EC950183_RS06795). MetaNetX MNXR6034.
- glyoxylate + H2O + NAD+ => 2 H+ + NADH + oxalate(2-) in the cytosol. Glyoxylate Oxidase, encoded by WP_000048659.1 or WP_001075665.1 or WP_000115947.1 or WP_000153502.1 or WP_001301920.1. MetaNetX MNXR100304.
- CoA + H+ + L-malate <=> Acetyl-CoA + glyoxylate + H2O in the cytosol. Glyoxylate synthase, reversible (EC 2.3.3.9), encoded by 1005406.3.5032_44.peg. MetaNetX MNXR3388.
- Formate + NAD+ => CO2 + NADH in the cytosol. Formate Dehydrogenase (EC 1.2.1.2), encoded by EC950183_RS04780 or (EC950183_RS04790 or EC950183_RS04795) or EC950183_RS04785 or EC950183_RS04660 or EC950183_RS02665 or EC950183_RS02660 or EC950183_RS02645. Rhea 15988; KEGG R00519; MetaNetX MNXR99475.
- glycolaldehyde + H2O + NAD+ <=> glycolate + 2 H+ + NADH in the cytosol. Glycolaldehyde dehydrogenase (EC 1.2.1.21), encoded by EC950183_RS15715. MetaNetX MNXR2565.
- H+ + (S)-lactaldehyde + NADH <=> (S)-propane-1,2-diol + NAD+ in the cytosol. lacaldehyde reductase (S-propane-1,2-diol forming) (EC 1.1.1.77), encoded by (WP_000013588.1 or EC950183_RS08405) or (EC950183_RS08405 or WP_000013588.1). Rhea 15936; KEGG R02258; MetaNetX MNXR95714.
- 2-phosphonatoglycolate(3-) + H2O => glycolate + phosphate in the cytosol. Phosphoglycolate Phosphatase (EC 3.1.3.18), encoded by WP_000032691.1 or EC950183_RS05700. MetaNetX MNXR4193.
- H+ + L-tartrate => CO2 + D-glycerate in the cytosol. (R,R)-tartrate carboxy-lyase (D-glycerate-forming), irreversible, encoded by EC950183_RS13970 and EC950183_RS13970.
- L-tartrate => H2O + Oxaloacetate in the cytosol. L(+)-tartrate dehydratase (EC 4.2.1.32), encoded by EC950183_RS07085 or EC950183_RS07090. MetaNetX MNXR8544.
- NAD+ + L-tartrate <=> H+ + NADH + Oxaloglycolate in the cytosol. tartrate dehydrogenase (EC 1.1.1.93), encoded by (EC950183_RS13970 and EC950183_RS13970) or (EC950183_RS13970 or WP_000978495.1). MetaNetX MNXR93883.
- NAD+ + meso-Tartrate <=> H+ + NADH + Oxaloglycolate in the cytosol. meso-Tartaric acid:NAD+ oxidoreductase (EC 1.1.1.93), encoded by (EC950183_RS13970 and EC950183_RS13970) or (WP_000978495.1 or EC950183_RS13970). MetaNetX MNXR7120.

Genes: EC950183_RS10995, EC950183_RS04780, EC950183_RS04790, EC950183_RS04795, EC950183_RS04785, EC950183_RS04660, EC950183_RS02665, EC950183_RS02660, EC950183_RS02645, EC950183_RS15715, WP_001096881.1, EC950183_RS21665, WP_000048659.1, WP_001075665.1, WP_000115947.1, WP_000153502.1, WP_001301920.1, 1005406.3.5032_44.peg, EC950183_RS10135, EC950183_RS14840, EC950183_RS21660, WP_000943570.1, WP_000013588.1, EC950183_RS08405, WP_000032691.1, EC950183_RS05700, EC950183_RS13970, EC950183_RS07085, EC950183_RS07090, WP_000978495.1, WP_001303675.1, WP_000765822.1, EC950183_RS21655, EC950183_RS06795